A KEGG organism pathway
Organism: Streptococcus pyogenes NZ131 (serotype M49) (Prokaryotes > Bacteria > Bacilli > Streptococcus)
The steps and any description are KEGG's general ones. This genome's genes are matched to them by orthology.

Reaction sequence 1:
Step 1: L-Serine <=> O-Acetyl-L-serine. L-Serine + Acetyl-CoA <=> O-Acetyl-L-serine + CoA (R00586, EC 2.3.1.30). Catalysed by serine O-acetyltransferase: cysE (Spy49_1606c).
Step 2: O-Acetyl-L-serine + Hydrogen sulfide => L-Cysteine. O-Acetyl-L-serine + Hydrogen sulfide <=> L-Cysteine + Acetate (R00897, EC 2.5.1.47). Catalysed by cysteine synthase: cysM (Spy49_1251).

Reaction sequence 2 (genes listed for only part of it):
Step 1: L-Methionine => S-Adenosyl-L-methionine. Orthophosphate + Diphosphate + S-Adenosyl-L-methionine <=> ATP + L-Methionine + H2O (R00177, EC 2.5.1.6). Catalysed by S-adenosylmethionine synthetase: Spy49_0455, metK (Spy49_1083c).
Step 2: S-Adenosyl-L-methionine => S-Adenosyl-L-homocysteine. Reaction R10404. No gene is listed for this step.
Step 3: S-Adenosyl-L-homocysteine => S-Ribosyl-L-homocysteine. S-Adenosyl-L-homocysteine + H2O <=> S-Ribosyl-L-homocysteine + Adenine (R00194, EC 3.2.2.9). Catalysed by adenosylhomocysteine nucleosidase: pfs (Spy49_0378).
Step 4: S-Ribosyl-L-homocysteine => L-Homocysteine. S-Ribosyl-L-homocysteine <=> (S)-4,5-Dihydroxypentane-2,3-dione + L-Homocysteine (R01291, EC 4.4.1.21). Catalysed by S-ribosylhomocysteine lyase: luxS (Spy49_1273).
Step 5: L-Homocysteine => L-Cystathionine. Reaction R10305. No gene is listed for this step.
Step 6: L-Cystathionine <=> L-Cysteine. Reaction R01001. No gene is listed for this step.

Further reactions:
5'-Methylthioadenosine => 5-Methylthio-D-ribose. 5'-Methylthioadenosine + H2O <=> Adenine + 5-Methylthio-D-ribose (R01401, EC 3.2.2.9). Catalysed by adenosylhomocysteine nucleosidase: pfs.
L-Cystathionine => L-Homocysteine. L-Cystathionine + H2O <=> L-Homocysteine + Ammonia + Pyruvate (R01286, EC 4.4.1.13). Catalysed by cysteine-S-conjugate beta-lyase: metB (Spy49_0151).
2-Oxobutanoate <=> (S)-2-Aminobutanoate. (S)-2-Aminobutanoate + 2-Oxoglutarate <=> 2-Oxobutanoate + L-Glutamate (R10991, EC 2.6.1.42). Catalysed by branched-chain amino acid aminotransferase: bcaT (Spy49_0722).
L-Cysteine <=> Pyruvate. L-Cysteine + H2O <=> Hydrogen sulfide + Pyruvate + Ammonia (R00782, EC 4.4.1.13). Catalysed by cysteine-S-conjugate beta-lyase: metB.
Mercaptopyruvate => 3-Mercaptolactate. 3-Mercaptolactate + NAD+ <=> Mercaptopyruvate + NADH + H+ (R03104, EC 1.1.1.27). Catalysed by L-lactate dehydrogenase: ldh (Spy49_0904c).
L-Cystine => Thiocysteine. L-Cystine + H2O <=> Pyruvate + Ammonia + Thiocysteine (R02408, EC 4.4.1.13). Catalysed by cysteine-S-conjugate beta-lyase: metB.
L-Serine => Dehydroalanine. L-Serine <=> Dehydroalanine + H2O (R00590, EC 4.3.1.17). Catalysed by L-serine dehydratase: sdhB (Spy49_1794), sdhA (Spy49_1795).
O-Phospho-L-serine => L-Cysteine. O-Phospho-L-serine + Hydrogen sulfide <=> L-Cysteine + Orthophosphate (R07274, EC 2.5.1.47). Catalysed by cysteine synthase: cysM.
L-Methionine S-oxide => L-Methionine. L-Methionine + Thioredoxin disulfide + H2O <=> L-Methionine S-oxide + Thioredoxin (R02025, EC 1.8.4.14). Catalysed by L-methionine (R)-S-oxide reductase: Spy49_1088c.

Name of this pathway: Cysteine and methionine metabolism - Streptococcus pyogenes NZ131 (serotype M49)
KEGG pathway soz00270
Class: Metabolism > Amino acid metabolism

Modules complete in this genome:
Cysteine biosynthesis, serine => cysteine (M00021)
